NAD Metabolism in an organism or community that the file does not name
Subsystem of SRR9206466.asm1 (Gibbons-Lab/2021_microbiome_course_data), a genome-scale metabolic model of an organism or community that the file does not name. It holds 6 reactions and 6 genes.
The model file names no subsystems; reactions are grouped by the subsystem or pathway that their identifiers have in BiGG, VMH, KEGG or MetaCyc, so a group may be only a fragment of its pathway.

- Deamino-NAD+ + H2O => AMP + 2 H+ + Nicotinate D-ribonucleotide in the cytosol. Deamino-NAD+ nucleotidohydrolase (EC 3.6.1.22, 3.6.1.9), encoded by k141_874_3.
- H2O + Nicotinate D-ribonucleotide => Nicotinate D-ribonucleoside + Phosphate in the cytosol. 5'-nucleotidase (EC 3.1.3.-, 3.1.3.5), encoded by k141_1144_169.
- ATP + Deamino-NAD+ + L-Glutamine + H2O => AMP + L-Glutamate + H+ + NAD+ + Diphosphate in the cytosol. Nicotinate-mononucleotide adenylyltransferase (EC 6.3.5.1), encoded by k141_288_4 or k141_306_44.
- H2O + NMN => Phosphate + N Ribosylnicotinamide in the cytosol. Nicotinamide ribonucleotide phosphohydrolase (EC 3.1.3.-, 3.1.3.5), encoded by k141_1144_169.
- Phosphate + N Ribosylnicotinamide <=> H+ + Nicotinamide + Alpha-D-Ribose 1-phosphate in the cytosol. Purine nucleoside phosphorylase (EC 2.4.2.1), encoded by k141_1125_167 or k141_923_23.
- H+ + Nicotinate + Alpha-D-Ribose 1-phosphate => Nicotinate D-ribonucleoside + Phosphate in the cytosol. Nucleotide phosphatase (EC 2.4.2.1), encoded by k141_1125_167.

Genes: k141_874_3, k141_288_4, k141_306_44, k141_1144_169, k141_1125_167, k141_923_23